One subsystem of 1263000.0 (lanl/friendlyNets), a genome-scale metabolic model of Firmicutes bacterium CAG:110: 9 reactions and 9 genes.
The model file names no subsystems; reactions are grouped by the subsystem or pathway that their identifiers have in BiGG, VMH, KEGG or MetaCyc, so a group may be only a fragment of its pathway.

reaction | equation | compartment | EC | gene rule | PMID
maltose glucohydrolase | H2O + Maltose → 2 D-Glucose | cytosol | 3.2.1.20 | CCX92599.1 | -
Amylomaltase (maltotetraose) | Maltose + Maltotetraose ⇌ D-Glucose + Maltopentaose | cytosol | 2.4.1.25, 2.4.1.8, 3.2.1.20 | CCX90553.1 or CCX91520.1 | -
Maltose:phosphate 1-beta-D-glucosyltransferase | Phosphate + Maltose ⇌ beta-D-Glucose 1-phosphate + D-Glucose | cytosol | 2.4.1.8 | CCX93819.1 | -
Amylomaltase (maltopentaose) | Maltose + Maltopentaose ⇌ Maltohexaose + D-Glucose | cytosol | 2.4.1.25, 2.4.1.8, 3.2.1.20 | CCX90553.1 or CCX91520.1 | -
Amylomaltase (maltotriose) | Maltose + Amylotriose ⇌ D-Glucose + Maltotetraose | cytosol | 2.4.1.25, 2.4.1.8, 3.2.1.20 | CCX90553.1 or CCX91520.1 | -
cellobiose:phosphate alpha-D-glucosyltransferase | Phosphate + CELB ⇌ D-Glucose + Glucose-1-phosphate | cytosol | 2.4.1.20 | CCX90804.1 | -
ATP:alpha-D-glucose-1-phosphate adenylyltransferase | ATP + Glucose-1-phosphate → ADPglucose + PPi | cytosol | 2.7.7.27 | CCX91397.1 | -
Maltose alpha-D-glucosylmutase | Maltose ⇌ TRHL | cytosol | 5.4.99.16 | CCX90920.1 | -
cellobiose glucohydrolase | CELB + H2O → 2 D-Glucose | cytosol | 3.2.1.21, 3.2.1.74 | CCX90802.1 or CCX90805.1 | -

Genes: CCX92599.1, CCX90553.1, CCX91520.1, CCX90920.1, CCX91397.1, CCX93819.1, CCX90802.1, CCX90805.1, CCX90804.1

Subsystem: Starch and sucrose metabolism